EMBL GEMs Rubrobacter xylanophilus DSM 9941: Amino acids and related molecules
Organism: Rubrobacter xylanophilus DSM 9941
16 reactions and 14 genes.
The model file names no subsystems; reactions are grouped by the subsystem or pathway that their identifiers have in BiGG, VMH, KEGG or MetaCyc, so a group may be only a fragment of its pathway.

1. Acetylornithine deacetylase, EC 3.5.1.14, 3.5.1.16
   N2-Acetyl-L-ornithine + H2O → Acetate + L Ornithine  (cytosol)
   Genes: WP_041329172.1

2. Ornithine carbamoyltransferase, EC 2.1.3.3
   Carbamoyl phosphate + L Ornithine ⇌ L-Citrulline + H+ + Phosphate  (cytosol)
   Genes: WP_011565809.1

3. Ornithine transacetylase, EC 2.3.1.35
   N2-Acetyl-L-ornithine + L-Glutamate ⇌ N-Acetyl-L-glutamate + L Ornithine  (cytosol)
   Genes: WP_011565806.1

4. Arginase, EC 3.5.3.1
   L-Arginine + H2O → Urea + L Ornithine  (cytosol)
   Genes: WP_011564251.1

5. Dihydroxy acid dehydratase  2 3 dihydroxy 3 methylpentanoate
   (R)-2,3-Dihydroxy-3-methylpentanoate → H2O + R 2 Oxo 3 methylpentanoate  (cytosol)

6. Isoleucine dehydrogenase, EC 1.4.1.20, 1.4.1.9
   H2O + L-Isoleucine + NAD+ ⇌ H+ + NADH + Ammonium + R 2 Oxo 3 methylpentanoate  (cytosol)
   Genes: WP_011565407.1

7. 3 hydroxyisobutyrate dehydrogenase
   NAD+ + 3-Hydroxy-2-methylpropanoate → H+ + NADH + 2R 2 Methyl 3 oxopropanoate  (cytosol)

8. Imidazole glycerol 3 phosphate synthase, EC 2.4.2.-, 4.1.3.-, 4.3.2.
   L-Glutamine + 5-[(5-phospho-1-deoxyribulos-1-ylamino)methylideneamino]-1-(5-phosphoribosyl)imidazole-4-carboxamide → 5-Amino-1-(5-Phospho-D-ribosyl)imidazole-4-carboxamide + D-erythro-1-(Imidazol-4-yl)glycerol 3-phosphate + L-Glutamate + 2 H+  (cytosol)
   Genes: WP_011565076.1

9. Imidazoleglycerol phosphate dehydratase, EC 4.2.1.19
   D-erythro-1-(Imidazol-4-yl)glycerol 3-phosphate + H+ → H2O + 3-(Imidazol-4-yl)-2-oxopropyl phosphate  (cytosol)
   Genes: WP_011564087.1

10. Histidinol phosphate transaminase, EC 2.6.1.9
   L-Glutamate + 3-(Imidazol-4-yl)-2-oxopropyl phosphate → 2-Oxoglutarate + H+ + L-Histidinol phosphate  (cytosol)
   Genes: WP_011564088.1 or WP_083759909.1

11. Imidazolonepropionase, EC 3.5.2, 3.5.2.7
   H2O + 4-Imidazolone-5-propanoate → N-Formimidoyl-L-glutamate  (cytosol)
   Genes: WP_083759899.1

12. Methylmalonate semialdehyde dehydrogenase  acylating
   CoA + NAD+ + S Methylmalonate semialdehyde → CO2 + NADH + Propanoyl-CoA  (cytosol)
   Genes: WP_011564693.1

13. Phosphoribosyl AMP cyclohydrolase, EC 3.5.4.19
   H+ + H2O + 1-(5-Phosphoribosyl)-AMP → 1-(5-Phosphoribosyl)-5-[(5-phosphoribosylamino)methylideneamino]imidazole-4-carboxamide  (cytosol)
   Genes: WP_011565075.1

14. Tryptophanase  L cysteine, EC 4.4.1.1, 4.4.1.28, 4.4.1.8
   L-Cysteine + H2O → H+ + Hydrogen sulfide + Ammonium + Pyruvate  (cytosol)
   Genes: WP_011565463.1

15. L methionine S oxide reductase  trdrd, EC 1.8.4.13, 1.8.4.14
   Reduced thioredoxin + L Methionine S oxide → H2O + L-Methionine + Oxidized thioredoxin  (cytosol)
   Genes: WP_011565785.1

16. L methionine S oxide reductase  H2O2
   Hydrogen peroxide + L-Methionine → H2O + L Methionine S oxide  (cytosol)
   Genes: WP_011565785.1